One subsystem of YL44 (AGStecher/OMM12-Resource), a genome-scale metabolic model of Akkermansia muciniphila: 6 reactions and 1 gene.

1. L-Glutamate 5-semialdehyde:NAD+ oxidoreductase, EC 1.2.1.88, 1.5.1.12
   H2O + NAD + L-Glutamate5-semialdehyde => 2 H+ + L-Glutamate + NADH  (cytosol)
   Genes: QQR34143_1

2. (S)-1-pyrroline-5-carboxylate:NAD+ oxidoreductase, EC 1.2.1.88, 1.5.1.12
   2 H2O + NAD + 1-Pyrroline-5-carboxylate => H+ + L-Glutamate + NADH  (cytosol)
   Genes: QQR34143_1

3. (S)-1-pyrroline-5-carboxylate:NADP+ oxidoreductase, EC 1.2.1.88, 1.5.1.12
   2 H2O + NADP + 1-Pyrroline-5-carboxylate => H+ + L-Glutamate + NADPH  (cytosol)
   Genes: QQR34143_1

4. L-1-Pyrroline-3-hydroxy-5-carboxylate:NAD+ oxidoreductase, EC 1.2.1.88, 1.5.1.12
   2 H2O + NAD + 3-Hydroxy-L-1-pyrroline-5-carboxylate <=> H+ + NADH + 4-Hydroxy-L-glutamate  (cytosol)
   Genes: QQR34143_1

5. L-1-Pyrroline-3-hydroxy-5-carboxylate:NADP+ oxidoreductase, EC 1.2.1.88, 1.5.1.12
   2 H2O + NADP + 3-Hydroxy-L-1-pyrroline-5-carboxylate <=> H+ + NADPH + 4-Hydroxy-L-glutamate  (cytosol)
   Genes: QQR34143_1

6. L-erythro-4-Hydroxyglutamate:NAD+ oxidoreductase, EC 1.2.1.88, 1.5.1.12
   2 H+ + NADH + 4-Hydroxy-L-glutamate <=> H2O + NAD + L-4-Hydroxyglutamatesemialdehyde  (cytosol)
   Genes: QQR34143_1

Subsystem: L-arginine degradation I (arginase pathway)